AGORA2 Clostridium sp SS2 1: Vitamin B6 metabolism
Organism: Clostridium sp SS2 1
8 reactions and 11 genes.

1. Erythrose 4-phosphate dehydrogenase (E4PD), EC 1.2.1.72
   D-Erythrose 4-phosphate + H2O + NAD+ <-> 4-Phospho-D-erythronate + 2 H+ + NADH  (cytosol)
   Genes: 411484.7.2194.peg
   MetaNetX MNXR1822

2. Erythronate 4-phosphate (4per) dehydrogenase (PERD), EC 1.1.1.290
   4-Phospho-D-erythronate + NAD+ <-> H+ + NADH + 2-Oxo-3-hydroxy-4-phosphobutanoate  (cytosol)
   Genes: 411484.7.1228_4.peg or 411484.7.2059_4.peg or 411484.7.2502_4.peg or 411484.7.560_4.peg
   MetaNetX MNXR4160

3. O-Phospho-4-hydroxy-L-threonine:2-oxoglutarate aminotransferase (OHPBAT), EC 2.6.1.52
   L-glutamate + 2-Oxo-3-hydroxy-4-phosphobutanoate <-> 2-Oxoglutarate + O-Phospho-4-hydroxy-L-threonine  (cytosol)
   Genes: 411484.7.561.peg
   MetaNetX MNXR32039

4. 4-Hydroxy-L-threonine synthase (4HTHRS), EC 4.2.3.1
   H2O + O-Phospho-4-hydroxy-L-threonine -> 4-Hydroxy-L-threonine + phosphate  (cytosol)
   Genes: 411484.7.peg.75
   MetaNetX MNXR239

5. Pyridoxine biosynthesis glutamine amidotransferase (PLPS), EC 2.4.2.-
   Glyceraldehyde 3-phosphate + L-glutamine + D-ribulose 5-phosphate(2-) -> L-glutamate + 3 H2O + H+ + phosphate + Pyridoxal 5-phosphate  (cytosol)
   Genes: 411484.7.peg.2402 and 411484.7.peg.2403
   MetaNetX MNXR79873

6. Pyridoxamine Kinase (PYDAMK), EC 2.7.1.35
   ATP + Pyridoxamine -> ADP + H+ + Pyridoxamine 5-phosphate  (cytosol)
   Genes: 411484.7.peg.2057
   Rhea 25107; KEGG R02493; MetaNetX MNXR103357

7. Pyridoxal Kinase (PYDXK), EC 2.7.1.35
   ATP + Pyridoxal -> ADP + H+ + Pyridoxal 5-phosphate  (cytosol)
   Genes: 411484.7.2057_11.peg
   Rhea 10227; KEGG R00174; MetaNetX MNXR103361

8. Pyridoxine Kinase (PYDXNK), EC 2.7.1.35
   ATP + Pyridoxine -> ADP + H+ + Pyridoxine 5-phosphate  (cytosol)
   Genes: 411484.7.peg.2057
   Rhea 25111; KEGG R01909; MetaNetX MNXR103362